Andres (Talon-Jost/SynCom), a genome-scale metabolic model of an organism or community that the file does not name: subsystems with one or two reactions (part 3 of 7)

- H2O2 + Methanol => 2 H2O + Formaldehyde in the cytosol. methanol:hydrogen-peroxide oxidoreductase (EC 1.11.1.6, 1.11.1.21), encoded by gnl_DSMZ_unitig_0_quiver_consensus_4292582_4291680 or gnl_DSMZ_unitig_0_quiver_consensus_6124281_6122779 or gnl_DSMZ_unitig_0_quiver_consensus_6314165_6312720 or gnl_DSMZ_unitig_0_quiver_consensus_89225_91276.
- O2 + L-Phenylalanine => H2O + CO2 + 2-Phenylacetamide in the cytosol. L-phenylalanine:oxygen oxidoreductase (decarboxylating) (EC 1.11.1.7), encoded by gnl_DSMZ_unitig_0_quiver_consensus_4292582_4291680.
Subsystem: sesamin biosynthesis

- H2O2 + Methanol => 2 H2O + Formaldehyde in the cytosol. methanol:hydrogen-peroxide oxidoreductase (EC 1.11.1.6, 1.11.1.21), encoded by gnl_DSMZ_unitig_0_quiver_consensus_4292582_4291680 or gnl_DSMZ_unitig_0_quiver_consensus_6124281_6122779 or gnl_DSMZ_unitig_0_quiver_consensus_6314165_6312720 or gnl_DSMZ_unitig_0_quiver_consensus_89225_91276.
- O2 + L-Phenylalanine => H2O + CO2 + 2-Phenylacetamide in the cytosol. L-phenylalanine:oxygen oxidoreductase (decarboxylating) (EC 1.11.1.7), encoded by gnl_DSMZ_unitig_0_quiver_consensus_4292582_4291680.
Subsystem: justicidin B biosynthesis

- H2O2 + Methanol => 2 H2O + Formaldehyde in the cytosol. methanol:hydrogen-peroxide oxidoreductase (EC 1.11.1.6, 1.11.1.21), encoded by gnl_DSMZ_unitig_0_quiver_consensus_4292582_4291680 or gnl_DSMZ_unitig_0_quiver_consensus_6124281_6122779 or gnl_DSMZ_unitig_0_quiver_consensus_6314165_6312720 or gnl_DSMZ_unitig_0_quiver_consensus_89225_91276.
- O2 + L-Phenylalanine => H2O + CO2 + 2-Phenylacetamide in the cytosol. L-phenylalanine:oxygen oxidoreductase (decarboxylating) (EC 1.11.1.7), encoded by gnl_DSMZ_unitig_0_quiver_consensus_4292582_4291680.
Subsystem: baicalein degradation (hydrogen peroxide detoxification)

- H2O2 + Methanol => 2 H2O + Formaldehyde in the cytosol. methanol:hydrogen-peroxide oxidoreductase (EC 1.11.1.6, 1.11.1.21), encoded by gnl_DSMZ_unitig_0_quiver_consensus_4292582_4291680 or gnl_DSMZ_unitig_0_quiver_consensus_6124281_6122779 or gnl_DSMZ_unitig_0_quiver_consensus_6314165_6312720 or gnl_DSMZ_unitig_0_quiver_consensus_89225_91276.
- O2 + L-Phenylalanine => H2O + CO2 + 2-Phenylacetamide in the cytosol. L-phenylalanine:oxygen oxidoreductase (decarboxylating) (EC 1.11.1.7), encoded by gnl_DSMZ_unitig_0_quiver_consensus_4292582_4291680.
Subsystem: luteolin triglucuronide degradation

- H2O2 + Methanol => 2 H2O + Formaldehyde in the cytosol. methanol:hydrogen-peroxide oxidoreductase (EC 1.11.1.6, 1.11.1.21), encoded by gnl_DSMZ_unitig_0_quiver_consensus_4292582_4291680 or gnl_DSMZ_unitig_0_quiver_consensus_6124281_6122779 or gnl_DSMZ_unitig_0_quiver_consensus_6314165_6312720 or gnl_DSMZ_unitig_0_quiver_consensus_89225_91276.
- O2 + L-Phenylalanine => H2O + CO2 + 2-Phenylacetamide in the cytosol. L-phenylalanine:oxygen oxidoreductase (decarboxylating) (EC 1.11.1.7), encoded by gnl_DSMZ_unitig_0_quiver_consensus_4292582_4291680.
Subsystem: xanthommatin biosynthesis

- H2O + NAD + Formaldehyde => 2 H+ + NADH + Formate in the cytosol. Formaldehyde:NAD+ oxidoreductase (EC 1.2.1.46), encoded by gnl_DSMZ_unitig_0_quiver_consensus_6478893_6477697.
Subsystem: formaldehyde oxidation IV (thiol-independent)

- H+ + ATP + Thiamine phosphate => TPP + ADP in the cytosol. ATP:thiamin-phosphate phosphotransferase (EC 2.7.4.16), encoded by gnl_DSMZ_unitig_0_quiver_consensus_6267332_6266379.
Subsystem: thiamine salvage I

- 2 Cytochrome c3+ + L-Galactono-1,4-lactone => 3 H+ + 2 Cytochrome c2+ + L-Ascorbate in the cytosol. L-Galactono-1,4-lactone:ferricytochrome-c oxidoreductase (EC 1.3.2.3), encoded by gnl_DSMZ_unitig_0_quiver_consensus_4274304_4273039.
- 2 Cytochrome c3+ + L-Ascorbate => 2 H+ + 2 Cytochrome c2+ + Dehydroascorbate in the cytosol. rxn07494 (EC 1.3.2.3), encoded by gnl_DSMZ_unitig_0_quiver_consensus_4274304_4273039.
Subsystem: L-ascorbate biosynthesis VII (plants, D-galacturonate pathway)

- 2 H+ + 2 Ascorbate radical => L-Ascorbate + Dehydroascorbate in the cytosol. rxn02280 (EC 1.11.1.11), no gene assigned.
- H2O2 + L-Ascorbate => 2 H2O + Dehydroascorbate in the cytosol. L-Ascorbate:hydrogen-peroxide oxidoreductase (EC 1.11.1.11), no gene assigned.
Subsystem: L-ascorbate degradation III

- 2 H+ + 2 Ascorbate radical => L-Ascorbate + Dehydroascorbate in the cytosol. rxn02280 (EC 1.11.1.11), no gene assigned.
- H2O2 + L-Ascorbate => 2 H2O + Dehydroascorbate in the cytosol. L-Ascorbate:hydrogen-peroxide oxidoreductase (EC 1.11.1.11), no gene assigned.
Subsystem: L-ascorbate degradation II (bacterial, aerobic)

- Ornithine <=> D-Ornithine in the cytosol. ornithine racemase (EC 5.1.1.10, 5.1.1.12), encoded by gnl_DSMZ_unitig_0_quiver_consensus_3787173_3787856.
Subsystem: staphyloferrin A biosynthesis

- 2-Oxoglutarate + L-Tryptophan <=> L-Glutamate + Indolepyruvate in the cytosol. L-Tryptophan:2-oxoglutarate aminotransferase (EC 2.6.1.1, 2.6.1.57, 2.6.1.27), encoded by gnl_DSMZ_unitig_0_quiver_consensus_1770582_1769404 or gnl_DSMZ_unitig_0_quiver_consensus_2192522_2191335 or gnl_DSMZ_unitig_0_quiver_consensus_2870166_2871335 or gnl_DSMZ_unitig_0_quiver_consensus_5785634_5786785.
- 2-Oxoglutarate + 5-Hydroxy-L-tryptophan <=> L-Glutamate + 5-Hydroxyindolepyruvate in the cytosol. 5-Hydroxy-L-tryptophan:2-oxoglutarate aminotransferase (EC 2.6.1.1, 2.6.1.57, 2.6.1.27), encoded by gnl_DSMZ_unitig_0_quiver_consensus_1770582_1769404 or gnl_DSMZ_unitig_0_quiver_consensus_2192522_2191335 or gnl_DSMZ_unitig_0_quiver_consensus_2870166_2871335 or gnl_DSMZ_unitig_0_quiver_consensus_5785634_5786785.
Subsystem: (S)-reticuline biosynthesis I

- 2-Oxoglutarate + L-Tryptophan <=> L-Glutamate + Indolepyruvate in the cytosol. L-Tryptophan:2-oxoglutarate aminotransferase (EC 2.6.1.1, 2.6.1.57, 2.6.1.27), encoded by gnl_DSMZ_unitig_0_quiver_consensus_1770582_1769404 or gnl_DSMZ_unitig_0_quiver_consensus_2192522_2191335 or gnl_DSMZ_unitig_0_quiver_consensus_2870166_2871335 or gnl_DSMZ_unitig_0_quiver_consensus_5785634_5786785.
- 2-Oxoglutarate + 5-Hydroxy-L-tryptophan <=> L-Glutamate + 5-Hydroxyindolepyruvate in the cytosol. 5-Hydroxy-L-tryptophan:2-oxoglutarate aminotransferase (EC 2.6.1.1, 2.6.1.57, 2.6.1.27), encoded by gnl_DSMZ_unitig_0_quiver_consensus_1770582_1769404 or gnl_DSMZ_unitig_0_quiver_consensus_2192522_2191335 or gnl_DSMZ_unitig_0_quiver_consensus_2870166_2871335 or gnl_DSMZ_unitig_0_quiver_consensus_5785634_5786785.
Subsystem: L-tyrosine degradation II

- 2-Oxoglutarate + L-Tryptophan <=> L-Glutamate + Indolepyruvate in the cytosol. L-Tryptophan:2-oxoglutarate aminotransferase (EC 2.6.1.1, 2.6.1.57, 2.6.1.27), encoded by gnl_DSMZ_unitig_0_quiver_consensus_1770582_1769404 or gnl_DSMZ_unitig_0_quiver_consensus_2192522_2191335 or gnl_DSMZ_unitig_0_quiver_consensus_2870166_2871335 or gnl_DSMZ_unitig_0_quiver_consensus_5785634_5786785.
- 2-Oxoglutarate + 5-Hydroxy-L-tryptophan <=> L-Glutamate + 5-Hydroxyindolepyruvate in the cytosol. 5-Hydroxy-L-tryptophan:2-oxoglutarate aminotransferase (EC 2.6.1.1, 2.6.1.57, 2.6.1.27), encoded by gnl_DSMZ_unitig_0_quiver_consensus_1770582_1769404 or gnl_DSMZ_unitig_0_quiver_consensus_2192522_2191335 or gnl_DSMZ_unitig_0_quiver_consensus_2870166_2871335 or gnl_DSMZ_unitig_0_quiver_consensus_5785634_5786785.
Subsystem: 4-hydroxyphenylpyruvate biosynthesis

- 2-Oxoglutarate + L-Tryptophan <=> L-Glutamate + Indolepyruvate in the cytosol. L-Tryptophan:2-oxoglutarate aminotransferase (EC 2.6.1.1, 2.6.1.57, 2.6.1.27), encoded by gnl_DSMZ_unitig_0_quiver_consensus_1770582_1769404 or gnl_DSMZ_unitig_0_quiver_consensus_2192522_2191335 or gnl_DSMZ_unitig_0_quiver_consensus_2870166_2871335 or gnl_DSMZ_unitig_0_quiver_consensus_5785634_5786785.
- 2-Oxoglutarate + 5-Hydroxy-L-tryptophan <=> L-Glutamate + 5-Hydroxyindolepyruvate in the cytosol. 5-Hydroxy-L-tryptophan:2-oxoglutarate aminotransferase (EC 2.6.1.1, 2.6.1.57, 2.6.1.27), encoded by gnl_DSMZ_unitig_0_quiver_consensus_1770582_1769404 or gnl_DSMZ_unitig_0_quiver_consensus_2192522_2191335 or gnl_DSMZ_unitig_0_quiver_consensus_2870166_2871335 or gnl_DSMZ_unitig_0_quiver_consensus_5785634_5786785.
Subsystem: L-tyrosine degradation IV (to 4-methylphenol)

- 2-Oxoglutarate + L-Tryptophan <=> L-Glutamate + Indolepyruvate in the cytosol. L-Tryptophan:2-oxoglutarate aminotransferase (EC 2.6.1.1, 2.6.1.57, 2.6.1.27), encoded by gnl_DSMZ_unitig_0_quiver_consensus_1770582_1769404 or gnl_DSMZ_unitig_0_quiver_consensus_2192522_2191335 or gnl_DSMZ_unitig_0_quiver_consensus_2870166_2871335 or gnl_DSMZ_unitig_0_quiver_consensus_5785634_5786785.
- 2-Oxoglutarate + 5-Hydroxy-L-tryptophan <=> L-Glutamate + 5-Hydroxyindolepyruvate in the cytosol. 5-Hydroxy-L-tryptophan:2-oxoglutarate aminotransferase (EC 2.6.1.1, 2.6.1.57, 2.6.1.27), encoded by gnl_DSMZ_unitig_0_quiver_consensus_1770582_1769404 or gnl_DSMZ_unitig_0_quiver_consensus_2192522_2191335 or gnl_DSMZ_unitig_0_quiver_consensus_2870166_2871335 or gnl_DSMZ_unitig_0_quiver_consensus_5785634_5786785.
Subsystem: atromentin biosynthesis

- L-Phenylalanine => NH3 + (E)-Cinnamate in the cytosol. L-phenylalanine ammonia-lyase (trans-cinnamate-forming) (EC 4.3.1.23, 4.3.1.25), encoded by gnl_DSMZ_unitig_0_quiver_consensus_2948280_2949755 or gnl_DSMZ_unitig_0_quiver_consensus_482733_484262 or gnl_DSMZ_unitig_0_quiver_consensus_556848_555454.
Subsystem: phenylpropanoid biosynthesis, initial reactions

- L-Phenylalanine => NH3 + (E)-Cinnamate in the cytosol. L-phenylalanine ammonia-lyase (trans-cinnamate-forming) (EC 4.3.1.23, 4.3.1.25), encoded by gnl_DSMZ_unitig_0_quiver_consensus_2948280_2949755 or gnl_DSMZ_unitig_0_quiver_consensus_482733_484262 or gnl_DSMZ_unitig_0_quiver_consensus_556848_555454.
Subsystem: ephedrine biosynthesis

- L-Phenylalanine => NH3 + (E)-Cinnamate in the cytosol. L-phenylalanine ammonia-lyase (trans-cinnamate-forming) (EC 4.3.1.23, 4.3.1.25), encoded by gnl_DSMZ_unitig_0_quiver_consensus_2948280_2949755 or gnl_DSMZ_unitig_0_quiver_consensus_482733_484262 or gnl_DSMZ_unitig_0_quiver_consensus_556848_555454.
Subsystem: trans-cinnamoyl-CoA biosynthesis

- NAD + L-Lactate <=> H+ + Pyruvate + NADH in the cytosol. (S)-Lactate:NAD+ oxidoreductase (EC 1.1.1.27), encoded by gnl_DSMZ_unitig_0_quiver_consensus_913052_911697.
- NAD + 3-Mercaptolactate <=> H+ + NADH + Mercaptopyruvate in the cytosol. 3-Mercaptolactate:NAD+ oxidoreductase (EC 1.1.1.27), encoded by gnl_DSMZ_unitig_0_quiver_consensus_913052_911697.
Subsystem: pyruvate fermentation to lactate

- NAD + D-Lactate <=> H+ + Pyruvate + NADH in the cytosol. (R)-Lactate:NAD+ oxidoreductase (EC 1.1.1.28), encoded by gnl_DSMZ_unitig_0_quiver_consensus_5118155_5119120.
- H2O + Ala-Ala => 2 D-Alanine in the cytosol. D-Ala-D-Ala dipeptidase (EC 3.4.13.22), no gene assigned.
Subsystem: vancomycin resistance I

- NAD + D-Lactate <=> H+ + Pyruvate + NADH in the cytosol. (R)-Lactate:NAD+ oxidoreductase (EC 1.1.1.28), encoded by gnl_DSMZ_unitig_0_quiver_consensus_5118155_5119120.
Subsystem: PWY-8274

- H2O + NADP + Acetaldehyde => 2 H+ + NADPH + Acetate in the cytosol. Acetaldehyde:NADP+ oxidoreductase (EC 1.2.1.5), encoded by gnl_DSMZ_unitig_0_quiver_consensus_1266793_1265372 or gnl_DSMZ_unitig_0_quiver_consensus_1271596_1270181 or gnl_DSMZ_unitig_0_quiver_consensus_2336076_2337554 or gnl_DSMZ_unitig_0_quiver_consensus_240754_242169 or gnl_DSMZ_unitig_0_quiver_consensus_2675802_2677316 or gnl_DSMZ_unitig_0_quiver_consensus_3129301_3130752 or gnl_DSMZ_unitig_0_quiver_consensus_3474489_3475952 or gnl_DSMZ_unitig_0_quiver_consensus_3808007_3809530 or gnl_DSMZ_unitig_0_quiver_consensus_3929091_3930542 or gnl_DSMZ_unitig_0_quiver_consensus_398703_397282 or gnl_DSMZ_unitig_0_quiver_consensus_4062040_4060589 or gnl_DSMZ_unitig_0_quiver_consensus_4098407_4096932 or gnl_DSMZ_unitig_0_quiver_consensus_4192410_4190968 or gnl_DSMZ_unitig_0_quiver_consensus_4339104_4340543 or gnl_DSMZ_unitig_0_quiver_consensus_5575875_5574460 or gnl_DSMZ_unitig_0_quiver_consensus_5932850_5931411 or gnl_DSMZ_unitig_0_quiver_consensus_6231957_6233459 or gnl_DSMZ_unitig_0_quiver_consensus_6529508_6530965 or gnl_DSMZ_unitig_0_quiver_consensus_6859512_6858040.
- H2O + NADP + 6-Oxohexanoate <=> 2 H+ + NADPH + Adipate in the cytosol. 6-Oxohexanoate:NADP oxidoreductase (EC 1.2.1.4), encoded by gnl_DSMZ_unitig_0_quiver_consensus_1266793_1265372 or gnl_DSMZ_unitig_0_quiver_consensus_1271596_1270181 or gnl_DSMZ_unitig_0_quiver_consensus_2336076_2337554 or gnl_DSMZ_unitig_0_quiver_consensus_240724_242163 or gnl_DSMZ_unitig_0_quiver_consensus_3129301_3130752 or gnl_DSMZ_unitig_0_quiver_consensus_3474543_3475964 or gnl_DSMZ_unitig_0_quiver_consensus_3808007_3809530 or gnl_DSMZ_unitig_0_quiver_consensus_3929091_3930542 or gnl_DSMZ_unitig_0_quiver_consensus_398718_397255 or gnl_DSMZ_unitig_0_quiver_consensus_4062052_4060640 or gnl_DSMZ_unitig_0_quiver_consensus_4098407_4096932 or gnl_DSMZ_unitig_0_quiver_consensus_4192410_4190968 or gnl_DSMZ_unitig_0_quiver_consensus_4339104_4340543 or gnl_DSMZ_unitig_0_quiver_consensus_4456473_4457885 or gnl_DSMZ_unitig_0_quiver_consensus_5575893_5574448 or gnl_DSMZ_unitig_0_quiver_consensus_5932829_5931387 or gnl_DSMZ_unitig_0_quiver_consensus_6529508_6530965 or gnl_DSMZ_unitig_0_quiver_consensus_6859512_6858040 or gnl_DSMZ_unitig_0_quiver_consensus_839521_840966.
Subsystem: 1,2-dichloroethane degradation

- H2O + NAD + 4-Oxobutanoate => 2 H+ + NADH + Succinate in the cytosol. Succinate-semialdehyde:NAD+ oxidoreductase (EC 1.2.1.24), encoded by gnl_DSMZ_unitig_0_quiver_consensus_1266793_1265372 or gnl_DSMZ_unitig_0_quiver_consensus_1271623_1270190 or gnl_DSMZ_unitig_0_quiver_consensus_2336076_2337554 or gnl_DSMZ_unitig_0_quiver_consensus_240730_242166 or gnl_DSMZ_unitig_0_quiver_consensus_2675802_2677316 or gnl_DSMZ_unitig_0_quiver_consensus_3129301_3130752 or gnl_DSMZ_unitig_0_quiver_consensus_3474537_3475964 or gnl_DSMZ_unitig_0_quiver_consensus_3929091_3930542 or gnl_DSMZ_unitig_0_quiver_consensus_398703_397282 or gnl_DSMZ_unitig_0_quiver_consensus_4062040_4060589 or gnl_DSMZ_unitig_0_quiver_consensus_4098407_4096932 or gnl_DSMZ_unitig_0_quiver_consensus_4192410_4190968 or gnl_DSMZ_unitig_0_quiver_consensus_4339104_4340543 or gnl_DSMZ_unitig_0_quiver_consensus_4456530_4457885 or gnl_DSMZ_unitig_0_quiver_consensus_5575893_5574448 or gnl_DSMZ_unitig_0_quiver_consensus_5932829_5931387 or gnl_DSMZ_unitig_0_quiver_consensus_6231957_6233459 or gnl_DSMZ_unitig_0_quiver_consensus_6529508_6530965 or gnl_DSMZ_unitig_0_quiver_consensus_6859512_6858040 or gnl_DSMZ_unitig_0_quiver_consensus_819159_820610.
Subsystem: 4-aminobutanoate degradation IV

- H2O + NAD + 4-Oxobutanoate => 2 H+ + NADH + Succinate in the cytosol. Succinate-semialdehyde:NAD+ oxidoreductase (EC 1.2.1.24), encoded by gnl_DSMZ_unitig_0_quiver_consensus_1266793_1265372 or gnl_DSMZ_unitig_0_quiver_consensus_1271623_1270190 or gnl_DSMZ_unitig_0_quiver_consensus_2336076_2337554 or gnl_DSMZ_unitig_0_quiver_consensus_240730_242166 or gnl_DSMZ_unitig_0_quiver_consensus_2675802_2677316 or gnl_DSMZ_unitig_0_quiver_consensus_3129301_3130752 or gnl_DSMZ_unitig_0_quiver_consensus_3474537_3475964 or gnl_DSMZ_unitig_0_quiver_consensus_3929091_3930542 or gnl_DSMZ_unitig_0_quiver_consensus_398703_397282 or gnl_DSMZ_unitig_0_quiver_consensus_4062040_4060589 or gnl_DSMZ_unitig_0_quiver_consensus_4098407_4096932 or gnl_DSMZ_unitig_0_quiver_consensus_4192410_4190968 or gnl_DSMZ_unitig_0_quiver_consensus_4339104_4340543 or gnl_DSMZ_unitig_0_quiver_consensus_4456530_4457885 or gnl_DSMZ_unitig_0_quiver_consensus_5575893_5574448 or gnl_DSMZ_unitig_0_quiver_consensus_5932829_5931387 or gnl_DSMZ_unitig_0_quiver_consensus_6231957_6233459 or gnl_DSMZ_unitig_0_quiver_consensus_6529508_6530965 or gnl_DSMZ_unitig_0_quiver_consensus_6859512_6858040 or gnl_DSMZ_unitig_0_quiver_consensus_819159_820610.
Subsystem: N-methylpyrrolidone degradation

- H2O + NADP + 4-Oxobutanoate => 2 H+ + NADPH + Succinate in the cytosol. Succinate-semialdehyde:NADP+ oxidoreductase (EC 1.2.1.79), encoded by gnl_DSMZ_unitig_0_quiver_consensus_1266850_1265372 or gnl_DSMZ_unitig_0_quiver_consensus_1271596_1270181 or gnl_DSMZ_unitig_0_quiver_consensus_2336076_2337554 or gnl_DSMZ_unitig_0_quiver_consensus_240730_242166 or gnl_DSMZ_unitig_0_quiver_consensus_2675802_2677316 or gnl_DSMZ_unitig_0_quiver_consensus_3129301_3130752 or gnl_DSMZ_unitig_0_quiver_consensus_3474543_3475964 or gnl_DSMZ_unitig_0_quiver_consensus_3929091_3930542 or gnl_DSMZ_unitig_0_quiver_consensus_398718_397255 or gnl_DSMZ_unitig_0_quiver_consensus_4062040_4060589 or gnl_DSMZ_unitig_0_quiver_consensus_4098407_4096932 or gnl_DSMZ_unitig_0_quiver_consensus_4192410_4190968 or gnl_DSMZ_unitig_0_quiver_consensus_4339104_4340543 or gnl_DSMZ_unitig_0_quiver_consensus_4456539_4457882 or gnl_DSMZ_unitig_0_quiver_consensus_5575875_5574460 or gnl_DSMZ_unitig_0_quiver_consensus_5932829_5931387 or gnl_DSMZ_unitig_0_quiver_consensus_6231957_6233459 or gnl_DSMZ_unitig_0_quiver_consensus_6529508_6530965 or gnl_DSMZ_unitig_0_quiver_consensus_6859512_6858040.
Subsystem: nicotine degradation II (pyrrolidine pathway)

- ATP + H2CO3 + Acetyl-CoA => Phosphate + H+ + ADP + Malonyl-CoA in the cytosol. Acetyl-CoA:carbon-dioxide ligase (ADP-forming) (EC 6.4.1.2), encoded by (gnl_DSMZ_unitig_0_quiver_consensus_1344600_1345541 or gnl_DSMZ_unitig_0_quiver_consensus_4566761_4568365 or gnl_DSMZ_unitig_0_quiver_consensus_4838562_4840055) and (gnl_DSMZ_unitig_0_quiver_consensus_2219596_2220456 or gnl_DSMZ_unitig_0_quiver_consensus_6584022_6583207) and gnl_DSMZ_unitig_0_quiver_consensus_6583192_6582392.
Subsystem: jadomycin biosynthesis

- L-Threonine => Acetaldehyde + Glycine in the cytosol. L-threonine acetaldehyde-lyase (glycine-forming) (EC 4.1.2.48, 4.1.2.5), encoded by gnl_DSMZ_unitig_0_quiver_consensus_6488693_6489730.
- L-Allothreonine <=> Acetaldehyde + Glycine in the cytosol. L-Allothreonine acetaldehyde-lyase (EC 4.1.2.48, 4.1.2.5), encoded by gnl_DSMZ_unitig_0_quiver_consensus_6488693_6489730.
Subsystem: glycine biosynthesis IV

- D-mannose-6-phosphate <=> D-fructose-6-phosphate in the cytosol. D-mannose-6-phosphate aldose-ketose-isomerase (EC 5.3.1.8), encoded by gnl_DSMZ_unitig_0_quiver_consensus_1151562_1150114 or gnl_DSMZ_unitig_0_quiver_consensus_4852841_4854304.
- D-mannose-6-phosphate <=> 6-O-phosphonato-beta-D-fructofuranose in the cytosol. D-mannose-6-phosphate aldose-ketose-isomerase (EC 5.3.1.8), encoded by gnl_DSMZ_unitig_0_quiver_consensus_1151562_1150114 or gnl_DSMZ_unitig_0_quiver_consensus_4852841_4854304.
Subsystem: D-mannose degradation I

- D-mannose-6-phosphate <=> D-fructose-6-phosphate in the cytosol. D-mannose-6-phosphate aldose-ketose-isomerase (EC 5.3.1.8), encoded by gnl_DSMZ_unitig_0_quiver_consensus_1151562_1150114 or gnl_DSMZ_unitig_0_quiver_consensus_4852841_4854304.
- D-mannose-6-phosphate <=> 6-O-phosphonato-beta-D-fructofuranose in the cytosol. D-mannose-6-phosphate aldose-ketose-isomerase (EC 5.3.1.8), encoded by gnl_DSMZ_unitig_0_quiver_consensus_1151562_1150114 or gnl_DSMZ_unitig_0_quiver_consensus_4852841_4854304.
Subsystem: mannitol biosynthesis

- D-mannose-6-phosphate <=> D-fructose-6-phosphate in the cytosol. D-mannose-6-phosphate aldose-ketose-isomerase (EC 5.3.1.8), encoded by gnl_DSMZ_unitig_0_quiver_consensus_1151562_1150114 or gnl_DSMZ_unitig_0_quiver_consensus_4852841_4854304.
- D-mannose-6-phosphate <=> 6-O-phosphonato-beta-D-fructofuranose in the cytosol. D-mannose-6-phosphate aldose-ketose-isomerase (EC 5.3.1.8), encoded by gnl_DSMZ_unitig_0_quiver_consensus_1151562_1150114 or gnl_DSMZ_unitig_0_quiver_consensus_4852841_4854304.
Subsystem: PWY3O-1743

- ATP + Urea + H2CO3 => Phosphate + H+ + ADP + Allophanate in the cytosol. Urea:carbon-dioxide ligase (ADP-forming) (EC 6.3.4.6, 3.5.1.45), encoded by gnl_DSMZ_unitig_0_quiver_consensus_4569204_4571144 and gnl_DSMZ_unitig_0_quiver_consensus_5215700_5214744 and gnl_DSMZ_unitig_0_quiver_consensus_929088_932306.
- H2O + CO2 + ATP + Urea => Phosphate + 2 H+ + ADP + Allophanate in the cytosol. Urea carboxylase (EC 6.3.4.6, 3.5.1.45), encoded by gnl_DSMZ_unitig_0_quiver_consensus_4569204_4571144 and gnl_DSMZ_unitig_0_quiver_consensus_5215700_5214744 and gnl_DSMZ_unitig_0_quiver_consensus_929088_932306.
Subsystem: urea degradation I

- H2O + L-Cysteine => H+ + Pyruvate + NH3 + H2S in the cytosol. L-Cysteine hydrogen-sulfide-lyase (deaminating; pyruvate-forming) (EC 4.4.1.13, 4.4.1.6, 4.4.1.8), encoded by gnl_DSMZ_unitig_0_quiver_consensus_2224877_2225908 or gnl_DSMZ_unitig_0_quiver_consensus_4082513_4083709 or gnl_DSMZ_unitig_0_quiver_consensus_586561_585299.
Subsystem: L-cysteine degradation II

- H+ + NADH + Nitrate => H2O + Nitrite + NAD in the cytosol. nitrite:NAD+ oxidoreductase (EC 1.7.1.1, 1.6.6.1), encoded by gnl_DSMZ_unitig_0_quiver_consensus_408664_406538 and gnl_DSMZ_unitig_0_quiver_consensus_6003549_6002557.
Subsystem: nitrate reduction II (assimilatory)

- 3 H+ + O2 + NADH + Anthranilate => CO2 + NH3 + NAD + Catechol in the cytosol. Anthranilate,NADH:oxygen oxidoreductase (1,2-hydroxylating, deaminating, decarboxylating) (EC 1.14.12.1), encoded by gnl_DSMZ_unitig_0_quiver_consensus_4483258_4481894 or gnl_DSMZ_unitig_0_quiver_consensus_852816_851443.
- 3 H+ + O2 + NADPH + Anthranilate => CO2 + NH3 + NADP + Catechol in the cytosol. Anthranilate,NADPH:oxygen oxidoreductase (1,2-hydroxylating, deaminating, decarboxylating) (EC 1.14.12.1), encoded by gnl_DSMZ_unitig_0_quiver_consensus_4483258_4481894 or gnl_DSMZ_unitig_0_quiver_consensus_852816_851443.
Subsystem: 2-nitrobenzoate degradation II

- 3 H+ + O2 + NADH + Anthranilate => CO2 + NH3 + NAD + Catechol in the cytosol. Anthranilate,NADH:oxygen oxidoreductase (1,2-hydroxylating, deaminating, decarboxylating) (EC 1.14.12.1), encoded by gnl_DSMZ_unitig_0_quiver_consensus_4483258_4481894 or gnl_DSMZ_unitig_0_quiver_consensus_852816_851443.
- 3 H+ + O2 + NADPH + Anthranilate => CO2 + NH3 + NADP + Catechol in the cytosol. Anthranilate,NADPH:oxygen oxidoreductase (1,2-hydroxylating, deaminating, decarboxylating) (EC 1.14.12.1), encoded by gnl_DSMZ_unitig_0_quiver_consensus_4483258_4481894 or gnl_DSMZ_unitig_0_quiver_consensus_852816_851443.
Subsystem: anthranilate degradation I (aerobic)

- CoA + 3-Oxoadipyl-CoA => Acetyl-CoA + Succinyl-CoA in the cytosol. Succinyl-CoA:acetyl-CoA C-acyltransferase (EC 2.3.1.16), encoded by gnl_DSMZ_unitig_0_quiver_consensus_3199167_3200423.
- Succinyl-CoA + 3-Oxoadipate <=> Succinate + 3-Oxoadipyl-CoA in the cytosol. Succinyl-CoA:3-oxoadipate CoA-transferase (EC 2.8.3.6), encoded by gnl_DSMZ_unitig_0_quiver_consensus_1511890_1512726 and gnl_DSMZ_unitig_0_quiver_consensus_2323139_2321790.
Subsystem: 3-oxoadipate degradation

- H2O + 2 NAD + GDP-mannose <=> 3 H+ + 2 NADH + GDP-D-mannuronate in the cytosol. GDP-D-mannose:NAD+ 6-oxidoreductase (EC 1.1.1.132), encoded by gnl_DSMZ_unitig_0_quiver_consensus_1166627_1165314.
Subsystem: alginate biosynthesis I (algal)

- H2O + 2 NAD + GDP-mannose <=> 3 H+ + 2 NADH + GDP-D-mannuronate in the cytosol. GDP-D-mannose:NAD+ 6-oxidoreductase (EC 1.1.1.132), encoded by gnl_DSMZ_unitig_0_quiver_consensus_1166627_1165314.
Subsystem: alginate biosynthesis II (bacterial)

- GDP-mannose <=> GDP-L-galactose in the cytosol. GDPmannose 3,5-epimerase (EC 5.1.3.18), no gene assigned.
- GDP-mannose <=> GDP-L-gulose in the cytosol. rxn07487 (EC 5.1.3.18), no gene assigned.
Subsystem: L-ascorbate biosynthesis II (L-gulose pathway)

- GDP-mannose <=> GDP-L-galactose in the cytosol. GDPmannose 3,5-epimerase (EC 5.1.3.18), no gene assigned.
- GDP-mannose <=> GDP-L-gulose in the cytosol. rxn07487 (EC 5.1.3.18), no gene assigned.
Subsystem: GDP-L-galactose biosynthesis

- ATP + L-Glutamate + L-Cysteine => Phosphate + H+ + ADP + gamma-Glutamylcysteine in the cytosol. L-Glutamate:L-cysteine gamma-ligase (ADP-forming) (EC 6.3.2.2), encoded by gnl_DSMZ_unitig_0_quiver_consensus_3275026_3276036 or gnl_DSMZ_unitig_0_quiver_consensus_341037_339553.
Subsystem: homoglutathione biosynthesis

- ATP + L-Glutamate + L-Cysteine => Phosphate + H+ + ADP + gamma-Glutamylcysteine in the cytosol. L-Glutamate:L-cysteine gamma-ligase (ADP-forming) (EC 6.3.2.2), encoded by gnl_DSMZ_unitig_0_quiver_consensus_3275026_3276036 or gnl_DSMZ_unitig_0_quiver_consensus_341037_339553.
Subsystem: ergothioneine biosynthesis I (bacteria)

- O-Acetyl-L-serine + H2S => Acetate + L-Cysteine in the cytosol. O3-acetyl-L-serine:hydrogen-sulfide 2-amino-2-carboxyethyltransferase (EC 2.5.1.47), encoded by gnl_DSMZ_unitig_0_quiver_consensus_1691805_1692743 or gnl_DSMZ_unitig_0_quiver_consensus_5112923_5112417.
Subsystem: L-cysteine biosynthesis VIII (Thermococcus kodakarensis)

- H2O + Cys-Gly => Glycine + L-Cysteine in the cytosol. L-cysteinylglycine dipeptidase (EC 3.4.11.1, 3.4.1.1), encoded by gnl_DSMZ_unitig_0_quiver_consensus_1193184_1191703.
- H2O + R-S-Cysteinylglycine <=> H+ + Glycine + R-S-Alanine in the cytosol. rxn12003 (EC 3.4.11.1, 3.4.1.1), encoded by gnl_DSMZ_unitig_0_quiver_consensus_1193184_1191703.
Subsystem: PWY3

- L-Cysteine + Sulfite => H+ + H2S + L-Cysteate in the cytosol. L-cysteine hydrogen-sulfide-lyase (adding sulfite; L-cysteate-forming) (EC 4.4.1.10), encoded by gnl_DSMZ_unitig_0_quiver_consensus_1516226_1517500.
Subsystem: PWY-8359

- 2-Oxoglutarate + beta-Alanine <=> L-Glutamate + 3-Oxopropanoate in the cytosol. beta-alanine:2-oxoglutarate aminotransferase (EC 2.6.1.19), encoded by gnl_DSMZ_unitig_0_quiver_consensus_242354_243622 or gnl_DSMZ_unitig_0_quiver_consensus_3128979_3127711 or gnl_DSMZ_unitig_0_quiver_consensus_3477472_3478725 or gnl_DSMZ_unitig_0_quiver_consensus_6698150_6696843.
- H+ + NADPH + 3-Oxopropanoate => NADP + Hydracrylic acid in the cytosol. 3-hydroxypropionate:NADP+ oxidoreductase (EC 1.1.1.298), encoded by gnl_DSMZ_unitig_0_quiver_consensus_698245_698985.
Subsystem: PWY-8120

- H2O + Glycine + 5-10-Methylenetetrahydrofolate <=> L-Serine + Tetrahydrofolate in the cytosol. 5,10-Methylenetetrahydrofolate:glycine hydroxymethyltransferase (EC 2.1.2.1), encoded by gnl_DSMZ_unitig_0_quiver_consensus_3557862_3559133 or gnl_DSMZ_unitig_0_quiver_consensus_6111511_6112755 or gnl_DSMZ_unitig_0_quiver_consensus_6486741_6485491.
- L-Serine + H4MPT => H2O + Glycine + 5,10-Methylenetetrahydromethanopterin in the cytosol. 5,10-methylenetetrahydromethanopterin:glycine hydroxymethyltransferase (EC 2.1.2.1), encoded by gnl_DSMZ_unitig_0_quiver_consensus_3557862_3559133 or gnl_DSMZ_unitig_0_quiver_consensus_6111511_6112755 or gnl_DSMZ_unitig_0_quiver_consensus_6486741_6485491.
Subsystem: glycine biosynthesis I

- Glucose-1-phosphate + CTP <=> PPi + CDP-glucose in the cytosol. CTP:alpha-D-glucose-1-phosphate cytidylyltransferase (EC 2.7.7.33), encoded by gnl_DSMZ_unitig_0_quiver_consensus_1786354_1787121.
- CDP-glucose => H2O + CDP-4-dehydro-6-deoxy-D-glucose in the cytosol. CDPglucose 4,6-hydro-lyase (EC 4.2.1.45), encoded by gnl_DSMZ_unitig_0_quiver_consensus_1787124_1788185.
Subsystem: CDP-4-dehydro-3,6-dideoxy-D-glucose biosynthesis

- PRPP + Uracil => PPi + H+ + UMP in the cytosol. UMP:diphosphate phospho-alpha-D-ribosyltransferase (EC 2.4.2.9), encoded by gnl_DSMZ_unitig_0_quiver_consensus_5891793_5892419.
Subsystem: pyrimidine nucleobases salvage I

- ATP + CoA + Anthranilate => PPi + AMP + Anthranilyl-CoA in the cytosol. Anthranilate:CoA ligase (AMP-forming) (EC 6.2.1.32), encoded by gnl_DSMZ_unitig_0_quiver_consensus_3622941_3621409.
- ATP + CoA + N-Methylanthranilate => PPi + AMP + N-Methylanthraniloyl-CoA in the cytosol. N-Methylanthranilate:CoA ligase (AMP-forming) (EC 6.2.1.32), encoded by gnl_DSMZ_unitig_0_quiver_consensus_3622941_3621409.
Subsystem: anthranilate degradation III (anaerobic)

- ATP + CoA + Anthranilate => PPi + AMP + Anthranilyl-CoA in the cytosol. Anthranilate:CoA ligase (AMP-forming) (EC 6.2.1.32), encoded by gnl_DSMZ_unitig_0_quiver_consensus_3622941_3621409.
- ATP + CoA + N-Methylanthranilate => PPi + AMP + N-Methylanthraniloyl-CoA in the cytosol. N-Methylanthranilate:CoA ligase (AMP-forming) (EC 6.2.1.32), encoded by gnl_DSMZ_unitig_0_quiver_consensus_3622941_3621409.
Subsystem: 2-heptyl-3-hydroxy-4(1H)-quinolone biosynthesis

- ATP + CoA + Anthranilate => PPi + AMP + Anthranilyl-CoA in the cytosol. Anthranilate:CoA ligase (AMP-forming) (EC 6.2.1.32), encoded by gnl_DSMZ_unitig_0_quiver_consensus_3622941_3621409.
- ATP + CoA + N-Methylanthranilate => PPi + AMP + N-Methylanthraniloyl-CoA in the cytosol. N-Methylanthranilate:CoA ligase (AMP-forming) (EC 6.2.1.32), encoded by gnl_DSMZ_unitig_0_quiver_consensus_3622941_3621409.
Subsystem: aurachin RE biosynthesis

- ATP + CoA + Anthranilate => PPi + AMP + Anthranilyl-CoA in the cytosol. Anthranilate:CoA ligase (AMP-forming) (EC 6.2.1.32), encoded by gnl_DSMZ_unitig_0_quiver_consensus_3622941_3621409.
- ATP + CoA + N-Methylanthranilate => PPi + AMP + N-Methylanthraniloyl-CoA in the cytosol. N-Methylanthranilate:CoA ligase (AMP-forming) (EC 6.2.1.32), encoded by gnl_DSMZ_unitig_0_quiver_consensus_3622941_3621409.
Subsystem: aurachin A, B, C and D biosynthesis

- NH3 + Chorismate => H2O + H+ + Pyruvate + Anthranilate in the cytosol. chorismate pyruvate-lyase (amino-accepting; anthranilate-forming) (EC 4.1.3.27), encoded by (gnl_DSMZ_unitig_0_quiver_consensus_2021548_2020232 or gnl_DSMZ_unitig_0_quiver_consensus_6370537_6369080) and gnl_DSMZ_unitig_0_quiver_consensus_6369051_6368458.
- L-Glutamine + Chorismate => H+ + Pyruvate + L-Glutamate + Anthranilate in the cytosol. Chorismate pyruvate-lyase (amino-accepting) (EC 4.1.3.27), encoded by (gnl_DSMZ_unitig_0_quiver_consensus_2021548_2020232 or gnl_DSMZ_unitig_0_quiver_consensus_6370537_6369080) and gnl_DSMZ_unitig_0_quiver_consensus_6369051_6368458.
Subsystem: acridone alkaloid biosynthesis

- NAD + Glycerol <=> H+ + NADH + Glycerone in the cytosol. glycerol:NAD+ 2-oxidoreductase (EC 1.1.1.6), encoded by gnl_DSMZ_unitig_0_quiver_consensus_4158589_4159344.
- ATP + Glycerone => H+ + ADP + Glycerone-phosphate in the cytosol. ATP:glycerone phosphotransferase (EC 2.7.1.29), no gene assigned.
Subsystem: glycerol degradation II

- Choline + ATP => H+ + ADP + Phosphocholine in the cytosol. ATP:choline phosphotransferase (EC 2.7.1.32), encoded by gnl_DSMZ_unitig_0_quiver_consensus_5926419_5925238.
Subsystem: prenylated FMNH2 biosynthesis

- Choline + ATP => H+ + ADP + Phosphocholine in the cytosol. ATP:choline phosphotransferase (EC 2.7.1.32), encoded by gnl_DSMZ_unitig_0_quiver_consensus_5926419_5925238.
Subsystem: type IV lipoteichoic acid biosynthesis (S. pneumoniae)

- Choline + ATP => H+ + ADP + Phosphocholine in the cytosol. ATP:choline phosphotransferase (EC 2.7.1.32), encoded by gnl_DSMZ_unitig_0_quiver_consensus_5926419_5925238.
Subsystem: cell-surface glycoconjugate-linked phosphocholine biosynthesis

- NAD + Glycerol <=> H+ + NADH + Glycerone in the cytosol. glycerol:NAD+ 2-oxidoreductase (EC 1.1.1.6), encoded by gnl_DSMZ_unitig_0_quiver_consensus_4158589_4159344.
Subsystem: glycerol degradation V

- ATP + ribose-5-phosphate => H+ + AMP + PRPP in the cytosol. ATP:D-ribose-5-phosphate diphosphotransferase (EC 2.7.6.1), encoded by gnl_DSMZ_unitig_0_quiver_consensus_5914838_5915785.
- ATP + alpha-D-Ribose 5-phosphate => H+ + AMP + PRPP in the cytosol. ATP:D-ribose-5-phosphate diphosphotransferase (EC 2.7.6.1), encoded by gnl_DSMZ_unitig_0_quiver_consensus_5914838_5915785.
Subsystem: PRPP biosynthesis

- 2-Dehydro-3-deoxy-D-galactonate 6-phosphate <=> Pyruvate + Glyceraldehyde3-phosphate in the cytosol. 2-dehydro-3-deoxy-D-galactonate-6-phosphate D-glyceraldehyde-3-phosphate-lyase (pyruvate-forming) (EC 4.1.2.55, 4.1.2.14), encoded by gnl_DSMZ_unitig_0_quiver_consensus_5267955_5267329.
- D-Galactonate => H2O + 2-Dehydro-3-deoxy-D-galactonate in the cytosol. D-Galactonate hydro-lyase (EC 4.2.1.140, 4.2.1.6), encoded by gnl_DSMZ_unitig_0_quiver_consensus_6640041_6641873.
Subsystem: D-galactonate degradation

- 2-Dehydro-3-deoxy-D-galactonate 6-phosphate <=> Pyruvate + Glyceraldehyde3-phosphate in the cytosol. 2-dehydro-3-deoxy-D-galactonate-6-phosphate D-glyceraldehyde-3-phosphate-lyase (pyruvate-forming) (EC 4.1.2.55, 4.1.2.14), encoded by gnl_DSMZ_unitig_0_quiver_consensus_5267955_5267329.
Subsystem: L-glucose degradation

- H2O + Uridine <=> Uracil + D-Ribose in the cytosol. Uridine ribohydrolase (EC 3.2.2.3), encoded by gnl_DSMZ_unitig_0_quiver_consensus_2249114_2250040.
- H2O + Uridine <=> Uracil + beta-D-Ribofuranose in the cytosol. Uridine ribohydrolase (EC 3.2.2.3), encoded by gnl_DSMZ_unitig_0_quiver_consensus_2249114_2250040.
Subsystem: pyrimidine ribonucleosides salvage II

- ATP + Citrulline + L-Aspartate => PPi + 2 H+ + AMP + L-Argininosuccinate in the cytosol. L-Citrulline:L-aspartate ligase (AMP-forming) (EC 6.3.4.5), encoded by gnl_DSMZ_unitig_0_quiver_consensus_5617890_5616727.
- L-Argininosuccinate <=> Fumarate + L-Arginine in the cytosol. 2-(Nomega-L-arginino)succinate arginine-lyase (fumarate-forming) (EC 4.3.2.1), encoded by gnl_DSMZ_unitig_0_quiver_consensus_6776624_6778015.
Subsystem: canavanine biosynthesis

- ATP + CoA + Butyrate => PPi + H+ + AMP + Butyryl-CoA in the cytosol. Butanoate:CoA ligase (AMP-forming) (EC 6.2.1.3), encoded by gnl_DSMZ_unitig_0_quiver_consensus_3200476_3202149 or gnl_DSMZ_unitig_0_quiver_consensus_4565180_4563591 or gnl_DSMZ_unitig_0_quiver_consensus_5015478_5013751 or gnl_DSMZ_unitig_0_quiver_consensus_5258049_5256388 or gnl_DSMZ_unitig_0_quiver_consensus_5260070_5258406.
Subsystem: cannabinoid biosynthesis

- Acetate + Butyryl-CoA <=> Acetyl-CoA + Butyrate in the cytosol. Butanoyl-CoA:acetate CoA-transferase (EC 2.8.3.1, 2.8.3.8), encoded by gnl_DSMZ_unitig_0_quiver_consensus_2323142_2322462.
Subsystem: AC-BUT-COATRANS

- NAD + L-Inositol <=> H+ + NADH + 2-Inosose in the cytosol. myo-Inositol:NAD+ 2-oxidoreductase (EC 1.1.1.18), encoded by gnl_DSMZ_unitig_0_quiver_consensus_2755930_2756934.
Subsystem: myo-inositol degradation II

- O2 + 2-Oxoglutarate + L-Proline => CO2 + Succinate + trans-4-Hydroxy-L-proline in the cytosol. L-Proline,2-oxoglutarate:oxygen oxidoreductase (4-hydroxylating) (EC 1.14.11.2), encoded by gnl_DSMZ_unitig_0_quiver_consensus_1000398_1001075.
- O2 + 2-Oxoglutarate + Procollagen L-proline => CO2 + Succinate + Procollagen trans-4-hydroxy-L-proline in the cytosol. Procollagen-L-proline,2-oxoglutarate:oxygen oxidoreductase (4-hydroxylating) (EC 1.14.11.2), encoded by gnl_DSMZ_unitig_0_quiver_consensus_1000398_1001075.
Subsystem: procollagen hydroxylation and glycosylation

- L-Proline <=> D-Proline in the cytosol. proline racemase (EC 5.1.1.4), encoded by gnl_DSMZ_unitig_0_quiver_consensus_2377438_2378442.
Subsystem: L-proline degradation II (reductive Stickland reaction)

- H2O + NAD + p-Hydroxybenzaldehyde <=> 2 H+ + NADH + 4-Hydroxybenzoate in the cytosol. 4-hydroxybenzaldehyde:NAD+ oxidoreductase (EC 1.2.1.28), encoded by gnl_DSMZ_unitig_0_quiver_consensus_1266793_1265372 or gnl_DSMZ_unitig_0_quiver_consensus_1271596_1270181 or gnl_DSMZ_unitig_0_quiver_consensus_2336076_2337554 or gnl_DSMZ_unitig_0_quiver_consensus_240730_242166 or gnl_DSMZ_unitig_0_quiver_consensus_2675802_2677316 or gnl_DSMZ_unitig_0_quiver_consensus_3129301_3130752 or gnl_DSMZ_unitig_0_quiver_consensus_3474543_3475964 or gnl_DSMZ_unitig_0_quiver_consensus_3929091_3930542 or gnl_DSMZ_unitig_0_quiver_consensus_398718_397255 or gnl_DSMZ_unitig_0_quiver_consensus_4062040_4060589 or gnl_DSMZ_unitig_0_quiver_consensus_4098368_4096917 or gnl_DSMZ_unitig_0_quiver_consensus_4192422_4190947 or gnl_DSMZ_unitig_0_quiver_consensus_5575875_5574460 or gnl_DSMZ_unitig_0_quiver_consensus_5932829_5931387 or gnl_DSMZ_unitig_0_quiver_consensus_6231957_6233459 or gnl_DSMZ_unitig_0_quiver_consensus_6529508_6530965 or gnl_DSMZ_unitig_0_quiver_consensus_6859512_6858040.
- H2O + NAD + 3-Hydroxybenzaldehyde <=> 2 H+ + NADH + 3-Hydroxybenzoate in the cytosol. 3-hydroxybenzaldehyde:NAD+ oxidoreductase (EC 1.2.1.28), encoded by gnl_DSMZ_unitig_0_quiver_consensus_1266793_1265372 or gnl_DSMZ_unitig_0_quiver_consensus_1271596_1270181 or gnl_DSMZ_unitig_0_quiver_consensus_2336076_2337554 or gnl_DSMZ_unitig_0_quiver_consensus_240730_242166 or gnl_DSMZ_unitig_0_quiver_consensus_2675802_2677316 or gnl_DSMZ_unitig_0_quiver_consensus_3129301_3130752 or gnl_DSMZ_unitig_0_quiver_consensus_3474543_3475964 or gnl_DSMZ_unitig_0_quiver_consensus_3929091_3930542 or gnl_DSMZ_unitig_0_quiver_consensus_398718_397255 or gnl_DSMZ_unitig_0_quiver_consensus_4062040_4060589 or gnl_DSMZ_unitig_0_quiver_consensus_4098368_4096917 or gnl_DSMZ_unitig_0_quiver_consensus_4192422_4190947 or gnl_DSMZ_unitig_0_quiver_consensus_5575875_5574460 or gnl_DSMZ_unitig_0_quiver_consensus_5932829_5931387 or gnl_DSMZ_unitig_0_quiver_consensus_6231957_6233459 or gnl_DSMZ_unitig_0_quiver_consensus_6529508_6530965 or gnl_DSMZ_unitig_0_quiver_consensus_6859512_6858040.
Subsystem: 4-hydroxybenzoate biosynthesis IV (plants)